Path2Models BMID000000141363: Glycolysis / Gluconeogenesis
Organism: Rubrivivax gelatinosus (strain NBRC 100245 / IL144)
39 reactions and 49 genes.
The model assigns no subsystems; reactions are grouped by the KEGG pathway of their KEGG reaction, so a group may be only a fragment of its pathway. Arrows are two-way because the pipeline did not curate directions.

reaction | equation | compartment | EC | gene rule | PMID
MNXR2184_i: D-fructose-1,6-bisphosphate D-glyceraldehyde-3-phosphate-lyase (glycerone-phosphate-forming) | D-fructofuranose 1,6-bisphosphate(4-) <-> D-glyceraldehyde 3-phosphate + glycerone phosphate | intracellular | 4.1.2.13 | RGE_04650 or RGE_35980 | -
MNXR2549_i: D-glyceraldehyde-3-phosphate:NAD+ oxidoreductase (phosphorylating) | H(+) + NADH(2-) + 3-phosphonato-D-glyceroyl phosphate(4-) <-> D-glyceraldehyde 3-phosphate + NAD(+) + phosphate | intracellular | 1.2.1.12, 1.2.1.13, 1.2.1.59 | RGE_44760 | -
MNXR5115_i: D-glyceraldehyde-3-phosphate aldose-ketose-isomerase | glycerone phosphate <-> D-glyceraldehyde 3-phosphate | intracellular | 5.3.1.1 | RGE_15550 | -
MNXR2550_i: D-glyceraldehyde-3-phosphate:NADP+ oxidoreductase (phosphorylating) | H(+) + 3-phosphonato-D-glyceroyl phosphate(4-) + NADPH <-> NADP(+) + D-glyceraldehyde 3-phosphate + phosphate | intracellular | 1.2.1.13, 1.2.1.59 | RGE_44760 | -
MNXR658_i: Acetaldehyde:NADP+ oxidoreductase | H2O + NADP(+) + acetaldehyde <-> 2 H(+) + acetate + NADPH | intracellular | 1.2.1.3, 1.2.1.4, 1.2.1.5 | RGE_35630 | -
MNXR657_i: Acetaldehyde:NAD+ oxidoreductase | H2O + acetaldehyde + NAD(+) <-> 2 H(+) + NADH(2-) + acetate | intracellular | 1.17.1.4, 1.2.1.18, 1.2.1.19, 1.2.1.21, 1.2.1.22, 1.2.1.24, 1.2.1.28, 1.2.1.3, 1.2.1.31, 1.2.1.32, 1.2.1.36, 1.2.1.39, 1.2.1.41, 1.2.1.46, 1.2.1.47, 1.2.1.48, 1.2.1.5, 1.2.1.69, 1.2.1.8, 1.5.1.12 | RGE_35630 | -
MNXR453_i: Acetate:CoA ligase (AMP-forming) | diphosphate(3-) + AMP + acetyl-CoA(4-) <-> CoA + acetate + ATP | intracellular | 6.2.1.1 | RGE_18530 or RGE_18640 | -
MNXR9724_i: Acetate:CoA ligase (ADP-forming) | CoA + acetate + ATP <-> acetyl-CoA(4-) + ADP + phosphate | intracellular | 6.2.1.13 | RGE_18530 or RGE_18640 | -
MNXR15075_i: acetyl-CoA:enzyme N6-(dihydrolipoyl)lysine S-acetyltransferase | dihydrolipoylprotein + acetyl-CoA(4-) <-> CoA + [Dihydrolipoyllysine-residue acetyltransferase] S-acetyldihydrolipoyllysine | intracellular | 2.3.1.12 | RGE_23660 or RGE_18330 or RGE_23650 or RGE_23670 or RGE_27720 or RGE_28650 or RGE_28660 or RGE_28670 | -
MNXR59470_i: R03270 | H(+) + [Dihydrolipoyllysine-residue acetyltransferase] S-acetyldihydrolipoyllysine + Thiamine diphosphate <-> 2-Hydroxyethyl-ThPP + Enzyme N6-(lipoyl)lysine | intracellular | 1.2.4.1 | RGE_18330 or RGE_23650 or RGE_23660 or RGE_23670 or RGE_27720 or RGE_28650 or RGE_28660 or RGE_28670 | -
MNXR59103_i: pyruvate:thiamin diphosphate acetaldehydetransferase (decarboxylating) | H(+) + H(+) + pyruvate + Thiamine diphosphate <-> CO(2) + 2-Hydroxyethyl-ThPP | intracellular | 1.2.4.1, 2.2.1.6, 4.1.1.1 | RGE_18330 or RGE_23650 or RGE_28060 or RGE_28070 or RGE_32390 or RGE_37010 or RGE_23660 or RGE_23670 or RGE_27720 or RGE_28650 or RGE_28660 or RGE_28670 | -
MNXR55831_i: GTP:oxaloacetate carboxy-lyase (adding GTP;phosphoenolpyruvate-forming) | H(+) + oxaloacetate + GTP <-> CO(2) + GDP(2-) + phosphoenolpyruvate | intracellular | 4.1.1.32 | RGE_01070 or RGE_36480 | -
MNXR57656_i: ITP:oxaloacetate carboxy-lyase (adding ITP; phosphoenolpyruvate-forming) | H(+) + CO(2) + phosphoenolpyruvate + IDP <-> ITP(3-) + oxaloacetate | intracellular | 4.1.1.32, 4.1.1.49 | RGE_01070 or RGE_36480 | -
MNXR4383_i: ATP:oxaloacetate carboxy-lyase (transphosphorylating;phosphoenolpyruvate-forming) | CO(2) + ADP + phosphoenolpyruvate <-> ATP + oxaloacetate | intracellular | 4.1.1.49 | RGE_01070 or RGE_36480 | -
MNXR56605_i: pyruvate:ferredoxin 2-oxidoreductase (CoA-acetylating) | H(+) + CO(2) + reduced ferredoxin + acetyl-CoA(4-) <-> CoA + oxidized ferredoxin + pyruvate | intracellular | 1.2.7.-, 1.2.7.1 | RGE_28650 or RGE_28660 or RGE_28670 or RGE_05280 or RGE_17490 or RGE_18330 or RGE_23650 or RGE_23660 or RGE_23670 or RGE_27720 or RGE_20970 | -
MNXR3215_i: (S)-Lactate:NAD+ oxidoreductase | H(+) + NADH(2-) + pyruvate <-> (S)-lactate + NAD(+) | intracellular | 1.1.1.27 | RGE_11300 or RGE_26160 or RGE_35540 or RGE_36540 | -
MNXR648_i: ethanol:NAD+ oxidoreductase | H(+) + NADH(2-) + acetaldehyde <-> ethanol + NAD(+) | intracellular | 1.1.1.1, 1.1.1.6, 1.1.1.71, 1.1.1.78 | RGE_11350 or RGE_38410 | -
MNXR649_i: Ethanol:NADP+ oxidoreductase | H(+) + NADPH + acetaldehyde <-> ethanol + NADP(+) | intracellular | 1.1.1.1, 1.1.1.184, 1.1.1.191, 1.1.1.2, 1.1.1.21, 1.1.1.215, 1.1.1.263, 1.1.1.265, 1.1.1.283, 1.1.1.71, 1.1.1.72, 1.1.1.79, 1.1.1.91 | RGE_11350 or RGE_38410 | -
MNXR59803_i: ethanol:cytochrome c oxidoreductase | 2 H(+) + 2 ferrocytochrome c + acetaldehyde <-> 2 ferricytochrome c + ethanol | intracellular | 1.1.2.8 | RGE_11350 or RGE_38410 | -
MNXR61040_i: ethanol:cytochrome c oxidoreductase | 2 H(+) + 2 a reduced cytochrome cL + acetaldehyde <-> ethanol + 2 Cytochrome cL | intracellular | 1.1.2.7 | RGE_11350 or RGE_38410 | -
MNXR60456_i: enzyme N6-(dihydrolipoyl)lysine:NAD+ oxidoreductase | H(+) + NADH(2-) + Enzyme N6-(lipoyl)lysine <-> dihydrolipoylprotein + NAD(+) | intracellular | 1.8.1.4 | RGE_23670 or RGE_27720 or RGE_27740 or RGE_27750 or RGE_18330 or RGE_23650 or RGE_23660 or RGE_28650 or RGE_28660 or RGE_28670 | -
MNXR4545_i: ATP:pyruvate 2-O-phosphotransferase | pyruvate + ATP <-> H(+) + ADP + phosphoenolpyruvate | intracellular | 2.7.1.40 | RGE_04640 or RGE_22610 or RGE_27600 or RGE_27220 | -
MNXR1898_i: 2-phospho-D-glycerate hydro-lyase (phosphoenolpyruvate-forming) | H2O + phosphoenolpyruvate <-> 2-phospho-D-glycerate | intracellular | 4.2.1.11 | RGE_14990 | -
MNXR4195_i: 2-Phospho-D-glycerate 2,3-phosphomutase | 3-phospho-D-glycerate <-> 2-phospho-D-glycerate | intracellular | 5.4.2.1, 5.4.2.4 | RGE_41950 or RGE_44310 or RGE_46250 | -
MNXR39694_i: ATP:D-fructose-6-phosphate 1-phosphotransferase | H(+) + D-fructofuranose 1,6-bisphosphate(4-) + ADP <-> ATP + beta-D-fructofuranose 6-phosphate(2-) | intracellular | 2.7.1.11 | RGE_07440 or RGE_14210 or RGE_18460 or RGE_36020 | -
MNXR39683_i: D-Fructose-1,6-bisphosphate 1-phosphohydrolase | H2O + D-fructofuranose 1,6-bisphosphate(4-) <-> beta-D-fructofuranose 6-phosphate(2-) + phosphate | intracellular | 3.1.3.11 | RGE_18460 or RGE_36020 or RGE_07440 or RGE_14210 | -
MNXR35757_i: alpha-D-Glucose 6-phosphate ketol-isomerase | beta-D-fructofuranose 6-phosphate(2-) <-> alpha-D-glucose 6-phosphate(2-) | intracellular | 5.3.1.9 | RGE_08410 | -
MNXR34277_i: alpha-D-Glucose 1-phosphate 1,6-phosphomutase | alpha-D-glucose 6-phosphate(2-) <-> alpha-D-glucose 1-phosphate(2-) | intracellular | 5.4.2.10, 5.4.2.2, 5.4.2.5, 5.4.2.6, 5.4.2.8 | RGE_22370 | -
MNXR6501_i: alpha-D-Glucose 6-phosphate ketol-isomerase | alpha-D-glucose 6-phosphate(2-) <-> beta-D-glucose 6-phosphate(2-) | intracellular | 5.1.3.15, 5.3.1.9 | RGE_08410 | -
MNXR31472_i: D-glucose-6-phosphate aldose-ketose-isomerase | beta-D-fructofuranose 6-phosphate(2-) <-> beta-D-glucose 6-phosphate(2-) | intracellular | 5.3.1.9 | RGE_08410 | -
MNXR5673_i: ATP:beta-D-glucose 6-phosphotransferase | H(+) + beta-D-glucose 6-phosphate(2-) + ADP <-> beta-D-glucose + ATP | intracellular | 2.7.1.1, 2.7.1.2 | RGE_02550 or RGE_02560 | -
MNXR14975_i: Polyphosphate:D-glucose 6-phosphotransferase | beta-D-glucose + an oligophosphate <-> an oligophosphate + beta-D-glucose 6-phosphate(2-) | intracellular | 2.7.1.63 | RGE_02550 or RGE_02560 | -
MNXR14977_i: Polyphosphate:D-glucose 6-phosphotransferase | an oligophosphate + alpha-D-glucose <-> an oligophosphate + alpha-D-glucose 6-phosphate(2-) | intracellular | 2.7.1.63 | RGE_02550 or RGE_02560 | -
MNXR14890_i: ATP:alpha-D-glucose 6-phosphotransferase | H(+) + alpha-D-glucose 6-phosphate(2-) + ADP <-> ATP + alpha-D-glucose | intracellular | 2.7.1.1, 2.7.1.2 | RGE_02550 or RGE_02560 | -
MNXR14892_i: alpha-D-Glucose 6-phosphate phosphohydrolase | H2O + alpha-D-glucose 6-phosphate(2-) <-> phosphate + alpha-D-glucose | intracellular | 3.1.3.9 | RGE_02550 or RGE_02560 | -
MNXR18584_i: ADP:D-glucose 6-phosphotransferase | H(+) + AMP + alpha-D-glucose 6-phosphate(2-) <-> ADP + alpha-D-glucose | intracellular | 2.7.1.147 | RGE_02550 or RGE_02560 | -
MNXR18585_i: ADP:D-glucose 6-phosphotransferase | H(+) + AMP + beta-D-glucose 6-phosphate(2-) <-> beta-D-glucose + ADP | intracellular | 2.7.1.147 | RGE_02550 or RGE_02560 | -
MNXR39702_i: ADP:D-fructose-6-phosphate 1-phosphotransferase | H(+) + AMP + D-fructofuranose 1,6-bisphosphate(4-) <-> ADP + beta-D-fructofuranose 6-phosphate(2-) | intracellular | 2.7.1.146 | RGE_07440 or RGE_14210 or RGE_18460 or RGE_36020 | -
MNXR4189_i: ATP:3-phospho-D-glycerate 1-phosphotransferase | 3-phosphonato-D-glyceroyl phosphate(4-) + ADP <-> 3-phospho-D-glycerate + ATP | intracellular | 2.7.2.3 | RGE_04620 | -